# Cardiolipin Biosynthesis CL(i-12:0/21:0/22:0/a-25:0) (SMP0339048)

Organism: Mus musculus
Category: Metabolite Pathway / Metabolic

## Description
Cardiolipin (CL) is an important component of the inner mitochondrial membrane where it constitutes about 20% of the total lipid composition. It is essential for the optimal function of numerous enzymes that are involved in mitochondrial energy metabolism (Wikipedia). Cardiolipin biosynthesis occurs mainly in the mitochondria, but there also exists an alternative synthesis route for CDP-diacylglycerol that takes place in the endoplasmic reticulum. This second route may supplement this pathway. All membrane-localized enzymes are coloured dark green in the image. First, dihydroxyacetone phosphate (or glycerone phosphate) from glycolysis is used by the cytosolic enzyme glycerol-3-phosphate dehydrogenase [NAD(+)] to synthesize sn-glycerol 3-phosphate. Second, the mitochondrial outer membrane enzyme glycerol-3-phosphate acyltransferase esterifies an acyl-group to the sn-1 position of sn-glycerol 3-phosphate to form 1-acyl-sn-glycerol 3-phosphate (lysophosphatidic acid or LPA). Third, the enzyme 1-acyl-sn-glycerol-3-phosphate acyltransferase converts LPA into phosphatidic acid (PA or 1,2-diacyl-sn-glycerol 3-phosphate) by esterifying an acyl-group to the sn-2 position of the glycerol backbone. PA is then transferred to the inner mitochondrial membrane to continue cardiolipin synthesis. Fourth, magnesium-dependent phosphatidate cytidylyltransferase catalyzes the conversion of PA into CDP-diacylglycerol. Fifth, CDP-diacylglycerol--glycerol-3-phosphate 3-phosphatidyltransferase synthesizes phosphatidylglycerophosphate (PGP). Sixth, phosphatidylglycerophosphatase and protein-tyrosine phosphatase dephosphorylates PGP to form phosphatidylglycerol (PG). Last, cardiolipin synthase catalyzes the synthesis of cardiolipin by transferring a phosphatidyl group from a second CDP-diacylglycerol to PG. It requires a divalent metal cation cofactor.

## Reactions among these elements
1. Dihydroxyacetone phosphate + NADH => Glycerol 3-phosphate + NAD; catalysed by Glycerol-3-phosphate dehydrogenase [NAD(+)], cytoplasmic (Gpd1)
2. Isododecanoyl-CoA + Glycerol 3-phosphate => Coenzyme A + LysoPA(i-12:0/0:0); catalysed by Glycerol-3-phosphate acyltransferase

## Proteins
Glycerol-3-phosphate dehydrogenase [NAD(+)], cytoplasmic (Gpd1, P13707); Glycerol-3-phosphate dehydrogenase [NAD(+)], cytoplasmic (Gpd1, Q5DTS5); 1-Acyl-sn-glycerol-3-phosphate acyltransferase epsilon (Agpat5, Q9D1E8); 1-acyl-sn-glycerol-3-phosphate acyltransferase epsilon (Agpat5, Q8CGN6); Phosphatidate cytidylyltransferase 2 (Cds2, Q99L43); Phosphatidate cytidylyltransferase 2 (Cds2, Q6NSU1); CDP-diacylglycerol--glycerol-3-phosphate 3-phosphatidyltransferase, mitochondrial (Pgs1, Q8BHF7); CDP-diacylglycerol--glycerol-3-phosphate 3-phosphatidyltransferase, mitochondrial (Pgs1, Q8R4R7); Phosphatidylglycerophosphatase and protein-tyrosine phosphatase 1 (Ptpmt1, Q66GT5); Phosphatidylglycerophosphatase and protein-tyrosine phosphatase 1 (Ptpmt1, Q9D622); Glycerol-3-phosphate acyltransferase; Cardiolipin synthase

## Genes in the diagram
Gpam, Crls1

## Metabolites
Coenzyme A; Cytidine monophosphate; Cytidine triphosphate; Dihydroxyacetone phosphate; Glycerol 3-phosphate; Heneicosanoyl-CoA; Hydrogen Ion; Isododecanoyl-CoA; LysoPA(i-12:0/0:0); NAD; NADH; PG(16:0/16:0); Phosphate; Pyrophosphate; Water

## References
PMID 3027100, PMID 3755721, PMID 3015943, PMID 1721057, PMID 16682971, PMID 16141072